One subsystem of RECON4_modified (SysBioChalmers/EnzymeConstrained_humanModels), a genome-scale metabolic model of an organism or community that the file does not name: 2 reactions.

reaction | equation | compartment | EC | gene rule | PMID
PROTEIN BS | 0.6 alanine + 0.377 arginine + 0.2881 asparagine + 0.359 aspartate + 0.145 cysteine + 0.386 glutamate + 0.322 glutamine + 0.538 glycine + 0.143 histidine + 0.324 isoleucine + 0.564 leucine + 0.57 lysine + 0.138 methionine + 0.219 phenylalanine + 0.313 proline + 0.43 serine + 0.386 threonine + 0.044 tryptophan + 0.182 tyrosine + 0.416 valine => [protein] | cytosol | - | - | -
Boundary reactions, cytosol, leaves the system: [protein].

Subsystem: Protein formation